One subsystem of Path2Models BMID000000142569, a genome-scale metabolic model of Streptococcus suis A7: 15 reactions and 13 genes.
The model assigns no subsystems; reactions are grouped by the KEGG pathway of their KEGG reaction, so a group may be only a fragment of its pathway. Arrows are two-way because the pipeline did not curate directions.

reaction | equation | compartment | EC | gene rule | PMID
pyruvate:pyruvate acetaldehydetransferase (decarboxylating) | H(+) + 2 pyruvate ⇌ CO(2) + 2-acetyllactate | intracellular | 2.2.1.6, 4.1.3.18 | SSUA7_1706 or SSUA7_1707 | -
2,3-Dihydroxy-3-methylbutanoate:NADP+ oxidoreductase (isomerizing) | H(+) + 2-acetyllactate + NADPH ⇌ NADP(+) + 2,3-dihydroxy-3-methylbutanoate | intracellular | 1.1.1.86 | SSUA7_1705 | -
2,3-Dihydroxy-3-methylbutanoate hydro-lyase | 2,3-dihydroxy-3-methylbutanoate ⇌ H2O + 3-methyl-2-oxobutanoate | intracellular | 4.2.1.9 | SSUA7_1712 | -
L-Valine:2-oxoglutarate aminotransferase | 3-methyl-2-oxobutanoate + L-glutamate ⇌ L-valine zwitterion + 2-oxoglutarate | intracellular | 2.6.1.42, 2.6.1.6 | SSUA7_0715 or SSUA7_0322 | -
(R)-Pantoate:NADP+ 2-oxidoreductase | H(+) + NADPH + 2-dehydropantoate ⇌ NADP(+) + (R)-pantoate | intracellular | 1.1.1.169 | SSUA7_1169 | -
N-[(R)-4'-Phosphopantothenoyl]-L-cysteine carboxy-lyase | H(+) + N-[(R)-4-phosphonatopantothenoyl]-L-cysteinate ⇌ CO(2) + D-pantetheine 4'-phosphate | intracellular | 4.1.1.36 | SSUA7_0642 | -
ATP:pantothenate 4'-phosphotransferase | H(+) + D-pantetheine 4'-phosphate + ADP ⇌ pantetheine + ATP | intracellular | 2.7.1.33, 2.7.1.34 | SSUA7_0954 | -
ATP:pantetheine-4'-phosphate adenylyltransferase | H(+) + ATP + D-pantetheine 4'-phosphate ⇌ diphosphate(3-) + 3'-dephospho-CoA(2-) | intracellular | 2.7.7.3 | SSUA7_1511 | -
ATP:dephospho-CoA 3'-phosphotransferase | H(+) + CoA + ADP ⇌ ATP + 3'-dephospho-CoA(2-) | intracellular | 2.7.1.24 | SSUA7_1237 | -
Dephospho-CoA nucleotidohydrolase | H2O + 3'-dephospho-CoA(2-) ⇌ 2 H(+) + AMP + D-pantetheine 4'-phosphate | intracellular | 3.6.1.9 | SSUA7_1511 | -
(R)-4'-Phosphopantothenate:L-cysteine ligase | H(+) + diphosphate(3-) + AMP + N-[(R)-4-phosphonatopantothenoyl]-L-cysteinate ⇌ ATP + (R)-4'-phosphopantothenate + L-cysteine zwitterion | intracellular | 6.3.2.5 | SSUA7_0643 | -
(R)-4'-Phosphopantothenate:L-cysteine ligase | (R)-4'-phosphopantothenate + L-cysteine zwitterion + CTP(3-) ⇌ H(+) + diphosphate(3-) + CMP + N-[(R)-4-phosphonatopantothenoyl]-L-cysteinate | intracellular | 6.3.2.5 | SSUA7_0643 | -
ATP:pantothenate 4'-phosphotransferase | H(+) + N-[(R)-4-phosphonatopantothenoyl]-L-cysteinate + ADP ⇌ ATP + N-[(R)-pantothenoyl]-L-cysteinate | intracellular | 2.7.1.33 | SSUA7_0954 | -
ATP:pantothenate 4'-phosphotransferase | H(+) + (R)-4'-phosphopantothenate + ADP ⇌ ATP + (R)-pantothenate | intracellular | 2.7.1.33 | SSUA7_0954 | -
CoA:apo-[acyl-carrier-protein] pantetheinephosphotransferase | CoA + apo-[acyl-carrier protein] ⇌ adenosine 3',5'-bisphosphate + holo-[acyl-carrier protein] | intracellular | 2.7.8.-, 2.7.8.7 | SSUA7_1637 | -

Subsystem: Pantothenate and CoA biosynthesis